One subsystem of HOT1A3_DRAM_genome_annotated_KO_2023_05_03_10_00_30_gapfill_model_SEED_model (wosnat/HOT1A3-model), a genome-scale metabolic model of an organism or community that the file does not name: 6 reactions and 5 genes.
The model file names no subsystems; reactions are grouped by the subsystem or pathway that their identifiers have in BiGG, VMH, KEGG or MetaCyc, so a group may be only a fragment of its pathway.

1. D-Fructose-1,6-bisphosphate 1-phosphohydrolase, EC 3.1.3.11
   H2O + D-fructose-1,6-bisphosphate -> Phosphate + D-fructose-6-phosphate  (cytosol_0)
   Genes: ACZ81_RS00890

2. D fructose 1 6 bisphosphate D glyceraldehyde 3 phosphate lyase glycerone phosphate forming, EC 4.1.2.13
   D-fructose-1,6-bisphosphate <-> Glycerone-phosphate + Glyceraldehyde3-phosphate  (cytosol_0)
   Genes: ACZ81_RS03955

3. Methylamine:L-glutamate N-methyltransferase, EC 2.1.1.21
   L-Glutamate + Methanamine <-> NH3 + N-Methyl-L-glutamate  (cytosol_0)
   Genes: ACZ81_RS10350

4. S-(hydroxymethyl)glutathione dehydrogenase, EC 1.-.-.-, 1.1.1.284
   NAD + S-(Hydroxymethyl)glutathione <-> NADH + H+ + S-Formylglutathione  (cytosol_0)
   Genes: ACZ81_RS15075

5. S-Formylglutathione hydrolase, EC 3.1.2.12
   H2O + S-Formylglutathione <-> GSH + Formate + H+  (cytosol_0)
   Genes: ACZ81_RS16350

6. S-(hydroxymethyl)glutathione synthase, EC 4.4.1.22
   GSH + Formaldehyde <-> S-(Hydroxymethyl)glutathione  (cytosol_0)
   Genes: unknown gene

Subsystem: Methane metabolism